# Cardiolipin Biosynthesis CL(20:5(5Z,8Z,11Z,14Z,17Z)/20:3(11Z,14Z,17Z)/16:0/20:5(5Z,8Z,11Z,14Z,17Z)) (SMP0248979)

Organism: Homo sapiens
Category: Metabolite Pathway / Metabolic

## Summary
Cardiolipin (CL) is an important component of the inner mitochondrial membrane where it constitutes about 20% of the total lipid composition. It is essential for the optimal function of numerous enzymes that are involved in mitochondrial energy metabolism (Wikipedia). Cardiolipin biosynthesis occurs mainly in the mitochondria, but there also exists an alternative synthesis route for CDP-diacylglycerol that takes place in the endoplasmic reticulum. This second route may supplement this pathway. All membrane-localized enzymes are coloured dark green in the image. First, dihydroxyacetone phosphate (or glycerone phosphate) from glycolysis is used by the cytosolic enzyme glycerol-3-phosphate dehydrogenase [NAD(+)] to synthesize sn-glycerol 3-phosphate. Second, the mitochondrial outer membrane enzyme glycerol-3-phosphate acyltransferase esterifies an acyl-group to the sn-1 position of sn-glycerol 3-phosphate to form 1-acyl-sn-glycerol 3-phosphate (lysophosphatidic acid or LPA). Third, the enzyme 1-acyl-sn-glycerol-3-phosphate acyltransferase converts LPA into phosphatidic acid (PA or 1,2-diacyl-sn-glycerol 3-phosphate) by esterifying an acyl-group to the sn-2 position of the glycerol backbone. PA is then transferred to the inner mitochondrial membrane to continue cardiolipin synthesis. Fourth, magnesium-dependent phosphatidate cytidylyltransferase catalyzes the conversion of PA into CDP-diacylglycerol. Fifth, CDP-diacylglycerol--glycerol-3-phosphate 3-phosphatidyltransferase synthesizes phosphatidylglycerophosphate (PGP). Sixth, phosphatidylglycerophosphatase and protein-tyrosine phosphatase dephosphorylates PGP to form phosphatidylglycerol (PG). Last, cardiolipin synthase catalyzes the synthesis of cardiolipin by transferring a phosphatidyl group from a second CDP-diacylglycerol to PG. It requires a divalent metal cation cofactor.

## Reactions among these elements
1. Dihydroxyacetone phosphate + NADH => Glycerol 3-phosphate + NAD; catalyst: Glycerol-3-phosphate dehydrogenase [NAD(+)], cytoplasmic (GPD1)
2. Eicosapentaenoyl-CoA + Glycerol 3-phosphate => Coenzyme A + LysoPA(20:5(5Z,8Z,11Z,14Z,17Z)/0:0); catalyst: Glycerol-3-phosphate acyltransferase (GPAM)

## Proteins
Glycerol-3-phosphate dehydrogenase [NAD(+)], cytoplasmic (GPD1, P21695); 1-Acyl-sn-glycerol-3-phosphate acyltransferase epsilon (AGPAT5, Q9NUQ2); Phosphatidate cytidylyltransferase 2 (CDS2, O95674); CDP-diacylglycerol--glycerol-3-phosphate 3-phosphatidyltransferase, mitochondrial (PGS1, Q32NB8); Phosphatidylglycerophosphatase and protein-tyrosine phosphatase 1 (PTPMT1, Q8WUK0); Cardiolipin synthase (CRLS1, Q9UJA2); Glycerol-3-phosphate acyltransferase

## Genes in the diagram
GPAM

## Metabolites
CDP-DG(16:0/20:5(5Z,8Z,11Z,14Z,17Z)); Coenzyme A; Cytidine monophosphate; Cytidine triphosphate; Dihydroxyacetone phosphate; Eicosapentaenoyl-CoA; Eicosatrienoyl-CoA; Glycerol 3-phosphate; Hydrogen Ion; LysoPA(20:5(5Z,8Z,11Z,14Z,17Z)/0:0); NAD; NADH; PG(16:0/16:0); Phosphate; Pyrophosphate; Water

## References
PMID 16678169, PMID 21173190, PMID 22409430, PMID 16460752, PMID 24549054, PMID 7772607, PMID 14702039, PMID 17974005